One subsystem of gapseq_com (YunliEricHsieh/IMIC), a genome-scale metabolic model of an organism or community that the file does not name: 5240 reactions and 2820 genes (part 10 of 25).
The model file names no subsystems; reactions are grouped by the subsystem or pathway that their identifiers have in BiGG, VMH, KEGG or MetaCyc, so a group may be only a fragment of its pathway.

reaction | equation | compartment | EC | gene rule | PMID
MNXR96796_c14 | 2 Cl--e0 [extracellular space] + MNXM1 [cytosol_14] → H+-e0 [extracellular space] + 2 MNXM735978 [cytosol_14] | several | - | HLV39_RS03150 | -
MNXR104030_e11_r | H+-e0 [extracellular space] + MNXM270 [extracellular space] → MNXM1 [cytosol_11] + MNXM270 [cytosol_11] | several | - | HRD57_06195 | -
MNXR188273_c11_r | MNXM1 [cytosol_11] + MNXM1103335 [cytosol_11] → H+-e0 [extracellular space] + MNXM1103335 [extracellular space] | several | - | HRD57_05460 | -
MNXR188273_c11 | H+-e0 [extracellular space] + MNXM1103335 [extracellular space] → MNXM1 [cytosol_11] + MNXM1103335 [cytosol_11] | several | - | HRD57_01975 | -
export_MNXM1103335_11 | MNXM1103335 [cytosol_11] → MNXM1103335 [extracellular space] | several | - | - | -
MNXR188273_c7 | H+-e0 [extracellular space] + MNXM1103335 [extracellular space] → MNXM1 [cytosol_7] + MNXM1103335 [cytosol_7] | several | - | HLX49_RS00815 or HLX49_RS03160 or HLX49_RS07370 or HLX49_RS07620 or HLX49_RS08420 or HLX49_RS10385 or HLX49_RS10390 or HLX49_RS04505 | -
MNXR188273_c7_r | MNXM1 [cytosol_7] + MNXM1103335 [cytosol_7] → H+-e0 [extracellular space] + MNXM1103335 [extracellular space] | several | - | HLX49_RS07975 | -
MNXR188273_c12 | H+-e0 [extracellular space] + MNXM1103335 [extracellular space] → MNXM1 [cytosol_12] + MNXM1103335 [cytosol_12] | several | - | HLV32_RS06740 or HLV32_RS02995 | -
MNXR188273_c12_r | MNXM1 [cytosol_12] + MNXM1103335 [cytosol_12] → H+-e0 [extracellular space] + MNXM1103335 [extracellular space] | several | - | HLV32_RS02030 or HLV32_RS07390 or HLV32_RS08075 or HLV32_RS09855 | -
MNXR96907_e11_r | H+-e0 [extracellular space] + Carnitine-e0 [extracellular space] → MNXM1 [cytosol_11] + MNXM1105737 [cytosol_11] | several | - | HRD57_03755 | -
MNXR190595_c11_r | MNXM1 [cytosol_11] + MNXM1105760 [cytosol_11] → H+-e0 [extracellular space] + MNXM1105760 [extracellular space] | several | - | HRD57_05460 | -
MNXR190595_c11 | H+-e0 [extracellular space] + MNXM1105760 [extracellular space] → MNXM1 [cytosol_11] + MNXM1105760 [cytosol_11] | several | - | HRD57_11115 | -
MNXR126356_c11_r | MNXM1 [cytosol_11] + MNXM461 [cytosol_11] → H+-e0 [extracellular space] + L-Arabinose-e0 [extracellular space] | several | - | HRD57_01865 | -
MNXR102872_c11 | 2 H+-e0 [extracellular space] + Phosphate-e0 [extracellular space] → 2 MNXM1 [cytosol_11] + MNXM9 [cytosol_11] | several | - | HRD57_09705 or HRD57_09020 | -
MNXR144945_c11_r | MNXM1 [cytosol_11] + MNXM1108176 [cytosol_11] → H+-e0 [extracellular space] + Galactose-e0 [extracellular space] | several | - | HRD57_10035 | -
MNXR144941_c11 | Galactose-e0 [extracellular space] + H2O [cytosol_11] + MNXM3 [cytosol_11] → MNXM1 [cytosol_11] + MNXM40333 [cytosol_11] + MNXM9 [cytosol_11] + MNXM1108176 [cytosol_11] | several | - | HRD57_06860 | -
MNXR100209_c11_r | MNXM1 [cytosol_11] + MNXM341 [cytosol_11] → H+-e0 [extracellular space] + GLCN-e0 [extracellular space] | several | - | HRD57_10035 or HRD57_01645 | -
MNXR126356_c11 | H+-e0 [extracellular space] + L-Arabinose-e0 [extracellular space] → MNXM1 [cytosol_11] + MNXM461 [cytosol_11] | several | - | HRD57_09705 | -
MNXR188371_c11_r | MNXM1 [cytosol_11] + MNXM1105842 [cytosol_11] → H+-e0 [extracellular space] + D-Mannose-e0 [extracellular space] | several | - | HRD57_01960 | -
MNXR188369_c4 | D-Mannose-e0 [extracellular space] + H2O [cytosol_4] + MNXM3 [cytosol_4] → MNXM1 [cytosol_4] + MNXM9 [cytosol_4] + MNXM40333 [cytosol_4] + MNXM1105842 [cytosol_4] | several | - | HLX46_RS01865 or HLX46_RS01870 or HLX46_RS11950 | -
MNXR145538_c11 | D-Mannose-e0 [extracellular space] + MNXM73 [cytosol_11] → MNXM23 [cytosol_11] + MNXM1105857 [cytosol_11] | several | - | HRD57_05465 | -
MNXR188371_c11 | H+-e0 [extracellular space] + D-Mannose-e0 [extracellular space] → MNXM1 [cytosol_11] + MNXM1105842 [cytosol_11] | several | - | HRD57_05465 | -
MNXR104466_c11_r | 2 MNXM1 [cytosol_11] + MNXM58 [cytosol_11] → 2 H+-e0 [extracellular space] + Sulfate-e0 [extracellular space] | several | - | HRD57_09705 | -
MNXR144945_c11 | H+-e0 [extracellular space] + Galactose-e0 [extracellular space] → MNXM1 [cytosol_11] + MNXM1108176 [cytosol_11] | several | - | HRD57_09705 or HRD57_09020 | -
MNXR104622_c11_r | 2 MNXM1 [cytosol_11] + MNXM25 [cytosol_11] → 2 H+-e0 [extracellular space] + Succinate-e0 [extracellular space] | several | - | HRD57_09705 | -
MNXR100209_c11 | H+-e0 [extracellular space] + GLCN-e0 [extracellular space] → MNXM1 [cytosol_11] + MNXM341 [cytosol_11] | several | - | HRD57_09705 or HRD57_09020 | -
MNXR105271_c11_r | MNXM1 [cytosol_11] + MNXM169454 [cytosol_11] → H+-e0 [extracellular space] + Xylose-e0 [extracellular space] | several | - | HRD57_09705 | -
MNXR105268_c11 | Xylose-e0 [extracellular space] + H2O [cytosol_11] + MNXM3 [cytosol_11] → MNXM1 [cytosol_11] + MNXM40333 [cytosol_11] + MNXM9 [cytosol_11] + MNXM169454 [cytosol_11] | several | - | HRD57_10755 | -
MNXR136479_c11_r | MNXM1 [cytosol_11] + MNXM1106181 [cytosol_11] → H+-e0 [extracellular space] + D-Galacturonate-e0 [extracellular space] | several | - | HRD57_09705 | -
MNXR136479_c11 | H+-e0 [extracellular space] + D-Galacturonate-e0 [extracellular space] → MNXM1 [cytosol_11] + MNXM1106181 [cytosol_11] | several | - | HRD57_09705 | -
MNXR96353_c11_r | MNXM1 [cytosol_11] + MNXM458 [cytosol_11] → H+-e0 [extracellular space] + Butyrate-e0 [extracellular space] | several | - | HRD57_09705 | -
MNXR100238_c11 | H+-e0 [extracellular space] + D-Glucose-e0 [extracellular space] → MNXM1 [cytosol_11] + MNXM1137670 [cytosol_11] | several | - | HRD57_09705 or HRD57_09020 | -
MNXR104121_c11_r | MNXM1 [cytosol_11] + MNXM1820 [cytosol_11] → H+-e0 [extracellular space] + MNXM1820 [extracellular space] | several | - | HRD57_09705 | -
MNXR104121_c11 | H+-e0 [extracellular space] + MNXM1820 [extracellular space] → MNXM1 [cytosol_11] + MNXM1820 [cytosol_11] | several | - | HRD57_05320 or HRD57_05315 | -
MNXR151452_c11_r | MNXM1 [cytosol_11] + MNXM1106903 [cytosol_11] → H+-e0 [extracellular space] + MNXM1106903 [extracellular space] | several | - | HRD57_02555 or HRD57_09305 or HRD57_09600 or HRD57_04995 | -
MNXR151452_c11 | H+-e0 [extracellular space] + MNXM1106903 [extracellular space] → MNXM1 [cytosol_11] + MNXM1106903 [cytosol_11] | several | - | - | -
MNXR96497_c11_r | Cd2+-e0 [extracellular space] + MNXM1 [cytosol_11] → H+-e0 [extracellular space] + MNXM733186 [cytosol_11] | several | - | HRD57_10035 | -
MNXR104466_c11 | 2 H+-e0 [extracellular space] + Sulfate-e0 [extracellular space] → 2 MNXM1 [cytosol_11] + MNXM58 [cytosol_11] | several | - | HRD57_02555 or HRD57_09305 or HRD57_04995 | -
MNXR96820_c11_r | Co2+-e0 [extracellular space] + 2 MNXM1 [cytosol_11] → 2 H+-e0 [extracellular space] + MNXM90960 [cytosol_11] | several | - | HRD57_09705 | -
MNXR104622_c11 | 2 H+-e0 [extracellular space] + Succinate-e0 [extracellular space] → 2 MNXM1 [cytosol_11] + MNXM25 [cytosol_11] | several | - | HRD57_02905 | -
MNXR135764_c11_r | Cu2+-e0 [extracellular space] + MNXM1 [cytosol_11] → H+-e0 [extracellular space] + MNXM731166 [cytosol_11] | several | - | HRD57_08280 | -
MNXR105271_c11 | H+-e0 [extracellular space] + Xylose-e0 [extracellular space] → MNXM1 [cytosol_11] + MNXM169454 [cytosol_11] | several | - | HRD57_05320 or HRD57_05315 or HRD57_10810 | -
MNXR97325_c11_r | MNXM1 [cytosol_11] + MNXM647 [cytosol_11] → H+-e0 [extracellular space] + Deoxyguanosine-e0 [extracellular space] | several | - | HRD57_08280 | -
MNXR96353_c11 | H+-e0 [extracellular space] + Butyrate-e0 [extracellular space] → MNXM1 [cytosol_11] + MNXM458 [cytosol_11] | several | - | HRD57_10035 | -
MNXR100803_c11_r | MNXM1 [cytosol_11] + MNXM1565 [cytosol_11] → H+-e0 [extracellular space] + MNXM1565 [extracellular space] | several | - | (HRD57_06400 or HRD57_02990) and HRD57_02975 | -
MNXR100803_c11 | H+-e0 [extracellular space] + MNXM1565 [extracellular space] → MNXM1 [cytosol_11] + MNXM1565 [cytosol_11] | several | - | HRD57_00790 | -
MNXR188317_c11_r | MNXM1 [cytosol_11] + MNXM1104434 [cytosol_11] → H+-e0 [extracellular space] + LACT-e0 [extracellular space] | several | - | HRD57_03495 or HRD57_12260 or HRD57_13005 | -
MNXR188314_c11 | LACT-e0 [extracellular space] + H2O [cytosol_11] + MNXM3 [cytosol_11] → MNXM1 [cytosol_11] + MNXM40333 [cytosol_11] + MNXM9 [cytosol_11] + MNXM1104434 [cytosol_11] | several | - | HRD57_05465 | -
MNXR188320_c11 | H+-e0 [extracellular space] + MNXM1104434 [cytosol_11] → LACT-e0 [extracellular space] + MNXM1 [cytosol_11] | several | - | HRD57_01645 | -
MNXR188317_c11 | H+-e0 [extracellular space] + LACT-e0 [extracellular space] → MNXM1 [cytosol_11] + MNXM1104434 [cytosol_11] | several | - | HRD57_08280 | -
MNXR101956_c11_r | Ni2+-e0 [extracellular space] + 2 MNXM1 [cytosol_11] → 2 H+-e0 [extracellular space] + MNXM731950 [cytosol_11] | several | - | HRD57_03495 or HRD57_07490 or HRD57_12260 or HRD57_13005 | -
MNXR126355_c11 | H+-e0 [extracellular space] + MNXM461 [cytosol_11] → L-Arabinose-e0 [extracellular space] + MNXM1 [cytosol_11] | several | - | HRD57_09705 | -
MNXR105278_c11_r | Zn2+-e0 [extracellular space] + 2 MNXM1 [cytosol_11] → 2 H+-e0 [extracellular space] + MNXM729215 [cytosol_11] | several | - | HRD57_04900 or HRD57_04905 | -
MNXR153059_c11 | 4 H+-e0 [extracellular space] + MNXM40333 [cytosol_11] + MNXM9 [cytosol_11] → 3 MNXM1 [cytosol_11] + H2O [cytosol_11] + MNXM3 [cytosol_11] | several | - | HRD57_09705 | -
MNXR188932_c11_r | MNXM1 [cytosol_11] + MNXM1106022 [cytosol_11] → H+-e0 [extracellular space] + TRHL-e0 [extracellular space] | several | - | HRD57_03495 or HRD57_12260 or HRD57_13005 | -
MNXR188928_c4 | TRHL-e0 [extracellular space] + H2O [cytosol_4] + MNXM3 [cytosol_4] → MNXM1 [cytosol_4] + MNXM9 [cytosol_4] + MNXM40333 [cytosol_4] + MNXM1106022 [cytosol_4] | several | - | HLX46_RS11175 or HLX46_RS13135 | -
MNXR188930_c11 | TRHL-e0 [extracellular space] + MNXM73 [cytosol_11] → MNXM23 [cytosol_11] + MNXM448 [cytosol_11] | several | - | HRD57_06465 | -
MNXR188932_c11 | H+-e0 [extracellular space] + TRHL-e0 [extracellular space] → MNXM1 [cytosol_11] + MNXM1106022 [cytosol_11] | several | - | HRD57_09705 | -
MNXR178938_c11_r | MNXM1 [cytosol_11] + MNXM1106000 [cytosol_11] → H+-e0 [extracellular space] + Maltose-e0 [extracellular space] | several | - | HRD57_03495 or HRD57_12260 or HRD57_13005 | -
MNXR188359_c4 | Maltose-e0 [extracellular space] + MNXM73 [cytosol_4] → MNXM23 [cytosol_4] + MNXM1104316 [cytosol_4] | several | - | - | -
MNXR174892_c11 | Maltose-e0 [extracellular space] + H2O [cytosol_11] + MNXM3 [cytosol_11] → MNXM1 [cytosol_11] + MNXM40333 [cytosol_11] + MNXM9 [cytosol_11] + MNXM1106000 [cytosol_11] | several | - | HRD57_07760 or HRD57_02975 or HRD57_02990 or HRD57_10920 | -
MNXR153616_c11_r | MNXM1 [cytosol_11] + MNXM729613 [cytosol_11] → H+-e0 [extracellular space] + D-Fructose-e0 [extracellular space] | several | - | HRD57_03495 or HRD57_12260 or HRD57_13005 | -
MNXR96497_c11 | H+-e0 [extracellular space] + MNXM733186 [cytosol_11] → Cd2+-e0 [extracellular space] + MNXM1 [cytosol_11] | several | - | HRD57_09705 | -
MNXR97148_c11_r | MNXM1 [cytosol_11] + MNXM544 [cytosol_11] → H+-e0 [extracellular space] + D-Arabinose-e0 [extracellular space] | several | - | - | -
MNXR96820_c11 | 2 H+-e0 [extracellular space] + MNXM90960 [cytosol_11] → Co2+-e0 [extracellular space] + 2 MNXM1 [cytosol_11] | several | - | HRD57_02555 or HRD57_09305 or HRD57_09600 or HRD57_04995 | -
MNXR96074_c11_r | MNXM1 [cytosol_11] + MNXM1137656 [cytosol_11] → H+-e0 [extracellular space] + MNXM1137656 [extracellular space] | several | - | - | -
MNXR96074_c11 | H+-e0 [extracellular space] + MNXM1137656 [extracellular space] → MNXM1 [cytosol_11] + MNXM1137656 [cytosol_11] | several | - | HRD57_02555 or HRD57_09305 or HRD57_09600 or HRD57_04995 | -
MNXR95090_c11_r | MNXM1 [cytosol_11] + MNXM729972 [cytosol_11] → H+-e0 [extracellular space] + 5-Methylthio-D-ribose-e0 [extracellular space] | several | - | - | -
MNXR135764_c11 | H+-e0 [extracellular space] + MNXM731166 [cytosol_11] → Cu2+-e0 [extracellular space] + MNXM1 [cytosol_11] | several | - | HRD57_04900 or HRD57_04905 | -
MNXR95429_c11_r | MNXM1 [cytosol_11] + MNXM26 [cytosol_11] → H+-e0 [extracellular space] + Acetate-e0 [extracellular space] | several | - | - | -
MNXR97325_c11 | H+-e0 [extracellular space] + Deoxyguanosine-e0 [extracellular space] → MNXM1 [cytosol_11] + MNXM647 [cytosol_11] | several | - | HRD57_06805 | -
export_MNXM1_11 | MNXM1 [cytosol_11] → H+-e0 [extracellular space] | several | - | - | -
MNXR99506_c11 | H+-e0 [extracellular space] + MNXM726711 [cytosol_11] → Fe2+-e0 [extracellular space] + MNXM1 [cytosol_11] | several | - | HRD57_06580 | -
MNXR99504_c4 | Fe2+-e0 [extracellular space] + H2O [cytosol_4] + MNXM3 [cytosol_4] → MNXM1 [cytosol_4] + MNXM9 [cytosol_4] + MNXM40333 [cytosol_4] + MNXM726711 [cytosol_4] | several | - | HLX46_RS01810 or HLX46_RS13800 | -
MNXR99504_c11 | Fe2+-e0 [extracellular space] + H2O [cytosol_11] + MNXM3 [cytosol_11] → MNXM1 [cytosol_11] + MNXM40333 [cytosol_11] + MNXM9 [cytosol_11] + MNXM726711 [cytosol_11] | several | - | HRD57_09705 or HRD57_09020 | -
transport of fe+2 [extraorganism-cytosol](secondary symport) | H+-e0 [extracellular space] + Fe2+-e0 [extracellular space] → MNXM1 [cytosol_11] + MNXM726711 [cytosol_11] | several | - | HRD57_03495 or HRD57_12260 or HRD57_13005 | -
MNXR99504_c7 | Fe2+-e0 [extracellular space] + H2O [cytosol_7] + MNXM3 [cytosol_7] → MNXM1 [cytosol_7] + MNXM9 [cytosol_7] + MNXM40333 [cytosol_7] + MNXM726711 [cytosol_7] | several | - | HLX49_RS00905 or HLX49_RS01585 or HLX49_RS14570 | -
MNXR100755_c7 | 2 MNXM1 [cytosol_7] + MNXM2178 [cytosol_7] + MNXM1108018 [cytosol_7] → 2 H+-e0 [extracellular space] + MNXM558 [cytosol_7] | several | - | HLX49_RS03975 or HLX49_RS09945 or HLX49_RS10095 or HLX49_RS16540 | -
MNXR101956_c11 | 2 H+-e0 [extracellular space] + MNXM731950 [cytosol_11] → Ni2+-e0 [extracellular space] + 2 MNXM1 [cytosol_11] | several | - | HRD57_11500 | -
MNXR101959_c11 | Ni2+-e0 [extracellular space] + H2O [cytosol_11] + MNXM3 [cytosol_11] → MNXM1 [cytosol_11] + MNXM40333 [cytosol_11] + MNXM9 [cytosol_11] + MNXM731950 [cytosol_11] | several | - | (HRD57_01790 or HRD57_02410 or HRD57_03705 or HRD57_01905 or HRD57_01910) and HRD57_05330 | -
MNXR101955_c11 | H2O [cytosol_11] + MNXM3 [cytosol_11] + MNXM731950 [cytosol_11] → Ni2+-e0 [extracellular space] + MNXM1 [cytosol_11] + MNXM40333 [cytosol_11] + MNXM9 [cytosol_11] | several | - | HRD57_05760 | -
MNXR101959_c7 | Ni2+-e0 [extracellular space] + H2O [cytosol_7] + MNXM3 [cytosol_7] → MNXM1 [cytosol_7] + MNXM9 [cytosol_7] + MNXM40333 [cytosol_7] + MNXM731950 [cytosol_7] | several | - | HLX49_RS07165 or HLX49_RS13705 or HLX49_RS14570 | -
MNXR101508_c7 | Mg-e0 [extracellular space] + 2 MNXM1 [cytosol_7] → 2 H+-e0 [extracellular space] + MNXM653 [cytosol_7] | several | - | - | -
MNXR104623_c11 | H+-e0 [extracellular space] + MNXM25 [cytosol_11] → Succinate-e0 [extracellular space] + MNXM1 [cytosol_11] | several | - | HRD57_12520 | -
MNXR104622_c7 | 2 H+-e0 [extracellular space] + Succinate-e0 [extracellular space] → 2 MNXM1 [cytosol_7] + MNXM25 [cytosol_7] | several | - | HLX49_RS13965 | -
MNXR142948_c7 | MNXM1 [cytosol_7] + MNXM738432 [cytosol_7] → H+-e0 [extracellular space] + Deoxycholate-e0 [extracellular space] | several | - | HLX49_RS00725 or HLX49_RS03750 | -
MNXR105278_c11 | 2 H+-e0 [extracellular space] + MNXM729215 [cytosol_11] → Zn2+-e0 [extracellular space] + 2 MNXM1 [cytosol_11] | several | - | HRD57_12950 | -
MNXR105281_c11 | Zn2+-e0 [extracellular space] + H2O [cytosol_11] + MNXM3 [cytosol_11] → MNXM1 [cytosol_11] + MNXM40333 [cytosol_11] + MNXM9 [cytosol_11] + MNXM729215 [cytosol_11] | several | - | HRD57_10655 or HRD57_11690 or HRD57_01910 | -
MNXR105277_c11 | H2O [cytosol_11] + MNXM3 [cytosol_11] + MNXM729215 [cytosol_11] → Zn2+-e0 [extracellular space] + MNXM1 [cytosol_11] + MNXM40333 [cytosol_11] + MNXM9 [cytosol_11] | several | - | HRD57_00750 | -
MNXR105281_c7 | Zn2+-e0 [extracellular space] + H2O [cytosol_7] + MNXM3 [cytosol_7] → MNXM1 [cytosol_7] + MNXM9 [cytosol_7] + MNXM40333 [cytosol_7] + MNXM729215 [cytosol_7] | several | - | HLX49_RS15425 | -
rxn90021_c7 | 2 MNXM1 [cytosol_7] + 0.5 MNXM735438 [cytosol_7] + MNXM558 [cytosol_7] → 2 H+-e0 [extracellular space] + H2O [cytosol_7] + MNXM2178 [cytosol_7] | several | - | - | -
MNXR178938_c11 | H+-e0 [extracellular space] + Maltose-e0 [extracellular space] → MNXM1 [cytosol_11] + MNXM1106000 [cytosol_11] | several | - | HRD57_09705 | -
MNXR153616_c11 | H+-e0 [extracellular space] + D-Fructose-e0 [extracellular space] → MNXM1 [cytosol_11] + MNXM729613 [cytosol_11] | several | - | HRD57_11060 | -
MNXR137050_c11 | H+-e0 [extracellular space] + MNXM1105684 [cytosol_11] → GLUM-e0 [extracellular space] + MNXM1 [cytosol_11] | several | - | HRD57_00415 | -
MNXR188093_c14 | GLUM-e0 [extracellular space] + MNXM73 [cytosol_14] → MNXM23 [cytosol_14] + MNXM1104065 [cytosol_14] | several | - | HLV39_RS05745 | -
MNXR103385_c14_r | MNXM1 [cytosol_14] + MNXM23 [cytosol_14] → H+-e0 [extracellular space] + Pyruvate-e0 [extracellular space] | several | - | HLV39_RS05745 | -
MNXR97148_c11 | H+-e0 [extracellular space] + D-Arabinose-e0 [extracellular space] → MNXM1 [cytosol_11] + MNXM544 [cytosol_11] | several | - | HRD57_03495 or HRD57_12260 or HRD57_13005 | -
MNXR95090_c11 | H+-e0 [extracellular space] + 5-Methylthio-D-ribose-e0 [extracellular space] → MNXM1 [cytosol_11] + MNXM729972 [cytosol_11] | several | - | HRD57_11440 | -
MNXR153252_c11 | H+-e0 [extracellular space] + MNXM726638 [cytosol_11] → CO-e0 [extracellular space] + MNXM1 [cytosol_11] | several | - | HRD57_08520 | -
MNXR153252_c7_r | CO-e0 [extracellular space] + MNXM1 [cytosol_7] → H+-e0 [extracellular space] + MNXM726638 [cytosol_7] | several | - | - | -
MNXR100951_c11_r | H+-e0 [extracellular space] + MNXM95 [cytosol_11] → K+-e0 [extracellular space] + MNXM1 [cytosol_11] | several | - | HRD57_09705 | -
MNXR101907_c7_r | K+-e0 [extracellular space] + MNXM27 [cytosol_7] → Na+-e0 [extracellular space] + MNXM95 [cytosol_7] | several | - | HLX49_RS14340 | -
MNXR100261_c7 | Na+-e0 [extracellular space] + L-Glutamine-e0 [extracellular space] → MNXM37 [cytosol_7] + MNXM27 [cytosol_7] | several | - | HLX49_RS00815 or HLX49_RS06820 or HLX49_RS07370 or HLX49_RS07620 or HLX49_RS08420 or HLX49_RS10385 or HLX49_RS10390 | -
rxn90096_c7 | H+-e0 [extracellular space] + MNXM1107904 [cytosol_7] + MNXM27 [cytosol_7] → Na+-e0 [extracellular space] + MNXM13 [cytosol_7] + MNXM1106156 [cytosol_7] | several | - | - | -
MNXR103197_c7 | L-Proline-e0 [extracellular space] + Na+-e0 [extracellular space] → MNXM114 [cytosol_7] + MNXM27 [cytosol_7] | several | - | HLX49_RS00815 or HLX49_RS06820 or HLX49_RS07370 or HLX49_RS07620 or HLX49_RS08420 or HLX49_RS10385 or HLX49_RS10390 | -
MNXR103197_c7_r | MNXM114 [cytosol_7] + MNXM27 [cytosol_7] → L-Proline-e0 [extracellular space] + Na+-e0 [extracellular space] | several | - | HLX49_RS00815 or HLX49_RS03160 or HLX49_RS07370 or HLX49_RS07620 or HLX49_RS08420 or HLX49_RS10385 or HLX49_RS10390 or HLX49_RS04505 | -
MNXR103210_c11 | L-Proline-e0 [extracellular space] + H2O [cytosol_11] + MNXM3 [cytosol_11] → MNXM1 [cytosol_11] + MNXM114 [cytosol_11] + MNXM40333 [cytosol_11] + MNXM9 [cytosol_11] | several | - | HRD57_02695 or HRD57_08080 or HRD57_09425 or HRD57_11025 | -
MNXR103210_c7 | L-Proline-e0 [extracellular space] + H2O [cytosol_7] + MNXM3 [cytosol_7] → MNXM1 [cytosol_7] + MNXM9 [cytosol_7] + MNXM40333 [cytosol_7] + MNXM114 [cytosol_7] | several | - | HLX49_RS03255 | -
MNXR146138_c7_r | MNXM1 [cytosol_7] + MNXM114 [cytosol_7] → H+-e0 [extracellular space] + L-Proline-e0 [extracellular space] | several | - | HLX49_RS03040 or HLX49_RS09490 | -
MNXR146138_c7 | H+-e0 [extracellular space] + L-Proline-e0 [extracellular space] → MNXM1 [cytosol_7] + MNXM114 [cytosol_7] | several | - | HLX49_RS00440 or HLX49_RS04570 or HLX49_RS08290 | -
rxn90055_c7 | 4 Na+-e0 [extracellular space] + MNXM1 [cytosol_7] + MNXM9 [cytosol_7] + MNXM40333 [cytosol_7] → H2O [cytosol_7] + MNXM3 [cytosol_7] + 4 MNXM27 [cytosol_7] | several | - | - | -
MNXR102849_c7_r | MNXM9 [cytosol_7] + 2 MNXM27 [cytosol_7] → 2 Na+-e0 [extracellular space] + Phosphate-e0 [extracellular space] | several | - | HLX49_RS09335 or HLX49_RS11210 | -
MNXR105189_c7 | L-Valine-e0 [extracellular space] + Na+-e0 [extracellular space] → MNXM199 [cytosol_7] + MNXM27 [cytosol_7] | several | - | HLX49_RS00115 or HLX49_RS11100 or HLX49_RS11665 | -
MNXR105189_c7_r | MNXM199 [cytosol_7] + MNXM27 [cytosol_7] → L-Valine-e0 [extracellular space] + Na+-e0 [extracellular space] | several | - | HLX49_RS00815 or HLX49_RS03160 or HLX49_RS07370 or HLX49_RS07620 or HLX49_RS08420 or HLX49_RS10385 or HLX49_RS10390 or HLX49_RS04505 | -
MNXR105187_c4 | L-Valine-e0 [extracellular space] + H2O [cytosol_4] + MNXM3 [cytosol_4] → MNXM1 [cytosol_4] + MNXM9 [cytosol_4] + MNXM40333 [cytosol_4] + MNXM199 [cytosol_4] | several | - | HLX46_RS11690 | -
MNXR105187_c11 | L-Valine-e0 [extracellular space] + H2O [cytosol_11] + MNXM3 [cytosol_11] → MNXM1 [cytosol_11] + MNXM40333 [cytosol_11] + MNXM9 [cytosol_11] + MNXM199 [cytosol_11] | several | - | HRD57_04775 | -
MNXR105187_c7 | L-Valine-e0 [extracellular space] + H2O [cytosol_7] + MNXM3 [cytosol_7] → MNXM1 [cytosol_7] + MNXM9 [cytosol_7] + MNXM40333 [cytosol_7] + MNXM199 [cytosol_7] | several | - | HLX49_RS13785 | -
MNXR105188_c7_r | MNXM1 [cytosol_7] + MNXM199 [cytosol_7] → H+-e0 [extracellular space] + L-Valine-e0 [extracellular space] | several | - | HLX49_RS10600 | -
MNXR105188_c7 | H+-e0 [extracellular space] + L-Valine-e0 [extracellular space] → MNXM1 [cytosol_7] + MNXM199 [cytosol_7] | several | - | HLX49_RS00585 | -
rxn90057_c7 | 4 MNXM1 [cytosol_7] + 2 MNXM169 [cytosol_7] → 2 H+-e0 [extracellular space] + MNXM1108018 [cytosol_7] + 2 MNXM178 [cytosol_7] | several | - | - | -
MNXR100495_c7 | MNXM1108018 [cytosol_7] → H2-e0 [extracellular space] | several | - | - | -
MNXR100495_c4_r | H2-e0 [extracellular space] → MNXM1108018 [cytosol_4] | several | - | - | -
MNXR100495_c4 | MNXM1108018 [cytosol_4] → H2-e0 [extracellular space] | several | - | - | -
MNXR100495_c11_r | H2-e0 [extracellular space] → MNXM1108018 [cytosol_11] | several | - | - | -
MNXR100495_c11 | MNXM1108018 [cytosol_11] → H2-e0 [extracellular space] | several | - | - | -
MNXR100495_c7_r | H2-e0 [extracellular space] → MNXM1108018 [cytosol_7] | several | - | - | -
rxn90057_c7_r | 2 H+-e0 [extracellular space] + MNXM1108018 [cytosol_7] + 2 MNXM178 [cytosol_7] → 4 MNXM1 [cytosol_7] + 2 MNXM169 [cytosol_7] | several | - | - | -
rxn90076_c7 | MNXM166689 [extracellular space] + MNXM1 [cytosol_7] + MNXM10 [cytosol_7] → MNXM18754 [extracellular space] + MNXM8 [cytosol_7] | several | - | - | -
rxn90076_c7_r | MNXM18754 [extracellular space] + MNXM8 [cytosol_7] → MNXM166689 [extracellular space] + MNXM1 [cytosol_7] + MNXM10 [cytosol_7] | several | - | - | -
MNXR104805_c7 | 2 H+-e0 [extracellular space] + MNXM10 [cytosol_7] + MNXM5 [cytosol_7] → 2 MNXM1 [cytosol_7] + MNXM8 [cytosol_7] + MNXM738702 [cytosol_7] | several | - | HLX49_RS09500 | -
MNXR96106_c7_r | MNXM1 [cytosol_7] + MNXM1108206 [cytosol_7] → H+-e0 [extracellular space] + L-Aspartate-e0 [extracellular space] | several | - | HLX49_RS11220 | -
MNXR96103_c11 | L-Aspartate-e0 [extracellular space] + H2O [cytosol_11] + MNXM3 [cytosol_11] → MNXM1 [cytosol_11] + MNXM40333 [cytosol_11] + MNXM9 [cytosol_11] + MNXM1108206 [cytosol_11] | several | - | HRD57_10035 | -
MNXR96103_c7 | L-Aspartate-e0 [extracellular space] + H2O [cytosol_7] + MNXM3 [cytosol_7] → MNXM1 [cytosol_7] + MNXM9 [cytosol_7] + MNXM40333 [cytosol_7] + MNXM1108206 [cytosol_7] | several | - | HLX49_RS02175 or HLX49_RS03320 or HLX49_RS06270 or HLX49_RS07290 | -
MNXR100822_c7_r | MNXM1 [cytosol_7] + MNXM728337 [cytosol_7] → H+-e0 [extracellular space] + L-Isoleucine-e0 [extracellular space] | several | - | HLX49_RS00815 or HLX49_RS03160 or HLX49_RS07370 or HLX49_RS07620 or HLX49_RS08420 or HLX49_RS10385 or HLX49_RS10390 or HLX49_RS04505 | -
MNXR101681_c11_r | 2 H+-e0 [extracellular space] + MNXM2255 [cytosol_11] → Mn2+-e0 [extracellular space] + 2 MNXM1 [cytosol_11] | several | - | HRD57_04900 or HRD57_04905 | -
MNXR101680_c11 | Mn2+-e0 [extracellular space] + H2O [cytosol_11] + MNXM3 [cytosol_11] → MNXM1 [cytosol_11] + MNXM40333 [cytosol_11] + MNXM9 [cytosol_11] + MNXM2255 [cytosol_11] | several | - | HRD57_07155 or HRD57_10655 | -
MNXR101680_c7 | Mn2+-e0 [extracellular space] + H2O [cytosol_7] + MNXM3 [cytosol_7] → MNXM1 [cytosol_7] + MNXM9 [cytosol_7] + MNXM40333 [cytosol_7] + MNXM2255 [cytosol_7] | several | - | HLX49_RS07290 or HLX49_RS13785 or HLX49_RS14670 | -
MNXR100300_c7_r | MNXM1 [cytosol_7] + MNXM741173 [cytosol_7] → H+-e0 [extracellular space] + L-Glutamate-e0 [extracellular space] | several | - | HLX49_RS00815 or HLX49_RS03160 or HLX49_RS07370 or HLX49_RS07620 or HLX49_RS08420 or HLX49_RS10385 or HLX49_RS10390 or HLX49_RS11755 | -
MNXR101508_c11_r | 2 H+-e0 [extracellular space] + MNXM653 [cytosol_11] → Mg-e0 [extracellular space] + 2 MNXM1 [cytosol_11] | several | - | HRD57_01975 | -
MNXR101505_c11 | Mg-e0 [extracellular space] + H2O [cytosol_11] + MNXM3 [cytosol_11] → MNXM1 [cytosol_11] + MNXM40333 [cytosol_11] + MNXM9 [cytosol_11] + MNXM653 [cytosol_11] | several | - | HRD57_00770 | -
MNXR101505_c7 | Mg-e0 [extracellular space] + H2O [cytosol_7] + MNXM3 [cytosol_7] → MNXM1 [cytosol_7] + MNXM9 [cytosol_7] + MNXM40333 [cytosol_7] + MNXM653 [cytosol_7] | several | - | - | -
MNXR104850_c7_r | MNXM1 [cytosol_7] + MNXM142 [cytosol_7] → H+-e0 [extracellular space] + L-Threonine-e0 [extracellular space] | several | - | HLX49_RS00815 or HLX49_RS03160 or HLX49_RS07370 or HLX49_RS07620 or HLX49_RS08420 or HLX49_RS10385 or HLX49_RS10390 or HLX49_RS11755 | -
MNXR104849_c7 | L-Threonine-e0 [extracellular space] + H2O [cytosol_7] + MNXM3 [cytosol_7] → MNXM1 [cytosol_7] + MNXM9 [cytosol_7] + MNXM40333 [cytosol_7] + MNXM142 [cytosol_7] | several | - | HLX49_RS01545 | -
MNXR104851_c7 | H+-e0 [extracellular space] + MNXM142 [cytosol_7] → L-Threonine-e0 [extracellular space] + MNXM1 [cytosol_7] | several | - | HLX49_RS09500 | -
MNXR104850_c7 | H+-e0 [extracellular space] + L-Threonine-e0 [extracellular space] → MNXM1 [cytosol_7] + MNXM142 [cytosol_7] | several | - | HLX49_RS00815 or HLX49_RS03160 or HLX49_RS07370 or HLX49_RS07620 or HLX49_RS08420 or HLX49_RS10385 or HLX49_RS10390 or HLX49_RS02090 | -
MNXR104842_c7_r | MNXM142 [cytosol_7] + MNXM27 [cytosol_7] → L-Threonine-e0 [extracellular space] + Na+-e0 [extracellular space] | several | - | HLX49_RS01000 or HLX49_RS02945 or HLX49_RS06010 or HLX49_RS05990 or HLX49_RS06195 or HLX49_RS12535 or HLX49_RS12975 or HLX49_RS14125 or HLX49_RS14525 | -
MNXR104842_c7 | L-Threonine-e0 [extracellular space] + Na+-e0 [extracellular space] → MNXM142 [cytosol_7] + MNXM27 [cytosol_7] | several | - | HLX49_RS09500 | -
MNXR100261_c7_r | MNXM37 [cytosol_7] + MNXM27 [cytosol_7] → Na+-e0 [extracellular space] + L-Glutamine-e0 [extracellular space] | several | - | HLX49_RS11220 | -
MNXR100285_c7 | Na+-e0 [extracellular space] + L-Glutamate-e0 [extracellular space] → MNXM741173 [cytosol_7] + MNXM27 [cytosol_7] | several | - | HLX49_RS00815 or HLX49_RS03160 or HLX49_RS07370 or HLX49_RS07620 or HLX49_RS08420 or HLX49_RS10385 or HLX49_RS10390 or HLX49_RS02090 | -
MNXR100823_c7_r | MNXM728337 [cytosol_7] + MNXM27 [cytosol_7] → Na+-e0 [extracellular space] + L-Isoleucine-e0 [extracellular space] | several | - | HLX49_RS00815 or HLX49_RS03160 or HLX49_RS07370 or HLX49_RS07620 or HLX49_RS08420 or HLX49_RS10385 or HLX49_RS10390 or HLX49_RS04505 | -
MNXR152868_c7 | Acetate-e0 [extracellular space] + Na+-e0 [extracellular space] → MNXM26 [cytosol_7] + MNXM27 [cytosol_7] | several | - | HLX49_RS07190 or HLX49_RS07620 | -
MNXR95429_c7_r | MNXM1 [cytosol_7] + MNXM26 [cytosol_7] → H+-e0 [extracellular space] + Acetate-e0 [extracellular space] | several | - | HLX49_RS07290 | -
MNXR96106_c7 | H+-e0 [extracellular space] + L-Aspartate-e0 [extracellular space] → MNXM1 [cytosol_7] + MNXM1108206 [cytosol_7] | several | - | HLX49_RS00815 or HLX49_RS06820 or HLX49_RS07370 or HLX49_RS07620 or HLX49_RS08420 or HLX49_RS10385 or HLX49_RS10390 | -
MNXR105003_c7_r | MNXM1 [cytosol_7] + MNXM76 [cytosol_7] → H+-e0 [extracellular space] + MNXM76 [extracellular space] | several | - | HLX49_RS00815 or HLX49_RS03160 or HLX49_RS07370 or HLX49_RS07620 or HLX49_RS08420 or HLX49_RS10385 or HLX49_RS10390 or HLX49_RS11755 | -
MNXR100822_c7 | H+-e0 [extracellular space] + L-Isoleucine-e0 [extracellular space] → MNXM1 [cytosol_7] + MNXM728337 [cytosol_7] | several | - | HLX49_RS09335 or HLX49_RS11210 | -
MNXR95953_c7_r | MNXM1 [cytosol_7] + MNXM739527 [cytosol_7] → H+-e0 [extracellular space] + L-Arginine-e0 [extracellular space] | several | - | HLX49_RS00815 or HLX49_RS03160 or HLX49_RS07370 or HLX49_RS07620 or HLX49_RS08420 or HLX49_RS10385 or HLX49_RS10390 or HLX49_RS11755 | -
MNXR100300_c7 | H+-e0 [extracellular space] + L-Glutamate-e0 [extracellular space] → MNXM1 [cytosol_7] + MNXM741173 [cytosol_7] | several | - | HLX49_RS00815 or HLX49_RS03160 or HLX49_RS07370 or HLX49_RS07620 or HLX49_RS08420 or HLX49_RS10385 or HLX49_RS10390 or HLX49_RS02090 | -
MNXR104352_c7_r | MNXM1 [cytosol_7] + MNXM737787 [cytosol_7] → H+-e0 [extracellular space] + L-Serine-e0 [extracellular space] | several | - | (HLX49_RS00815 or HLX49_RS03160 or HLX49_RS07370 or HLX49_RS07620 or HLX49_RS07775 or HLX49_RS08420 or HLX49_RS10385 or HLX49_RS10390) and HLX49_RS09750 | -
MNXR95953_c7 | H+-e0 [extracellular space] + L-Arginine-e0 [extracellular space] → MNXM1 [cytosol_7] + MNXM739527 [cytosol_7] | several | - | HLX49_RS04505 | -
MNXR103053_c7_r | MNXM1 [cytosol_7] + MNXM734864 [cytosol_7] → H+-e0 [extracellular space] + MNXM734864 [extracellular space] | several | - | HLX49_RS04480 or HLX49_RS11040 or HLX49_RS13705 | -
MNXR101267_c7 | H+-e0 [extracellular space] + MNXM1106164 [cytosol_7] → L-Lysine-e0 [extracellular space] + MNXM1 [cytosol_7] | several | - | HLX49_RS00815 or HLX49_RS03160 or HLX49_RS07370 or HLX49_RS07620 or HLX49_RS08420 or HLX49_RS10385 or HLX49_RS10390 or HLX49_RS04505 | -
MNXR101265_c7 | L-Lysine-e0 [extracellular space] + H2O [cytosol_7] + MNXM3 [cytosol_7] → MNXM1 [cytosol_7] + MNXM9 [cytosol_7] + MNXM40333 [cytosol_7] + MNXM1106164 [cytosol_7] | several | - | HLX49_RS15425 | -
MNXR101266_c7_r | MNXM1 [cytosol_7] + MNXM1106164 [cytosol_7] → H+-e0 [extracellular space] + L-Lysine-e0 [extracellular space] | several | - | HLX49_RS11210 | -
MNXR101266_c7 | H+-e0 [extracellular space] + L-Lysine-e0 [extracellular space] → MNXM1 [cytosol_7] + MNXM1106164 [cytosol_7] | several | - | - | -
MNXR102872_c7_r | 2 MNXM1 [cytosol_7] + MNXM9 [cytosol_7] → 2 H+-e0 [extracellular space] + Phosphate-e0 [extracellular space] | several | - | HLX49_RS14570 | -
MNXR104352_c7 | H+-e0 [extracellular space] + L-Serine-e0 [extracellular space] → MNXM1 [cytosol_7] + MNXM737787 [cytosol_7] | several | - | HLX49_RS00815 or HLX49_RS03160 or HLX49_RS07370 or HLX49_RS07620 or HLX49_RS08420 or HLX49_RS10385 or HLX49_RS10390 or HLX49_RS04505 | -
MNXR190595_c7_r | MNXM1 [cytosol_7] + MNXM1105760 [cytosol_7] → H+-e0 [extracellular space] + MNXM1105760 [extracellular space] | several | - | HLX49_RS00460 or HLX49_RS11660 or HLX49_RS14290 | -
MNXR190595_c7 | H+-e0 [extracellular space] + MNXM1105760 [extracellular space] → MNXM1 [cytosol_7] + MNXM1105760 [cytosol_7] | several | - | HLX49_RS00815 or HLX49_RS03160 or HLX49_RS07370 or HLX49_RS07620 or HLX49_RS08420 or HLX49_RS10385 or HLX49_RS10390 or HLX49_RS11755 | -
MNXR95661_c7_r | 2 MNXM1 [cytosol_7] + MNXM20 [cytosol_7] → 2 H+-e0 [extracellular space] + 2-Oxoglutarate-e0 [extracellular space] | several | - | HLX49_RS02770 or HLX49_RS12105 or HLX49_RS12960 | -
MNXR103053_c7 | H+-e0 [extracellular space] + MNXM734864 [extracellular space] → MNXM1 [cytosol_7] + MNXM734864 [cytosol_7] | several | - | HLX49_RS00815 or HLX49_RS03160 or HLX49_RS07370 or HLX49_RS07620 or HLX49_RS08420 or HLX49_RS10385 or HLX49_RS10390 or HLX49_RS04505 | -
MNXR151244_c7_r | MNXM1 [cytosol_7] + MNXM1105732 [cytosol_7] → H+-e0 [extracellular space] + L-Alanine-e0 [extracellular space] | several | - | HLX49_RS00905 or HLX49_RS04115 or HLX49_RS11040 or HLX49_RS14570 | -
MNXR151244_c7 | H+-e0 [extracellular space] + L-Alanine-e0 [extracellular space] → MNXM1 [cytosol_7] + MNXM1105732 [cytosol_7] | several | - | HLX49_RS00990 or HLX49_RS01010 or HLX49_RS04370 or HLX49_RS04445 or HLX49_RS12505 | -
MNXR192404_c7_r | MNXM1 [cytosol_7] + MNXM1107821 [cytosol_7] → H+-e0 [extracellular space] + L-Asparagine-e0 [extracellular space] | several | - | HLX49_RS00925 | -
MNXR192404_c7 | H+-e0 [extracellular space] + L-Asparagine-e0 [extracellular space] → MNXM1 [cytosol_7] + MNXM1107821 [cytosol_7] | several | - | HLX49_RS09335 | -
MNXR96067_c7 | H+-e0 [extracellular space] + MNXM1107821 [cytosol_7] → L-Asparagine-e0 [extracellular space] + MNXM1 [cytosol_7] | several | - | HLX49_RS00530 | -
MNXR96065_c7 | L-Asparagine-e0 [extracellular space] + H2O [cytosol_7] + MNXM3 [cytosol_7] → MNXM1 [cytosol_7] + MNXM9 [cytosol_7] + MNXM40333 [cytosol_7] + MNXM1107821 [cytosol_7] | several | - | HLX49_RS02535 | -
MNXR96929_c7_r | MNXM1 [cytosol_7] + MNXM761 [cytosol_7] → H+-e0 [extracellular space] + MNXM761 [extracellular space] | several | - | HLX49_RS00115 or HLX49_RS00905 or HLX49_RS11100 or HLX49_RS15215 | -
MNXR102872_c7 | 2 H+-e0 [extracellular space] + Phosphate-e0 [extracellular space] → 2 MNXM1 [cytosol_7] + MNXM9 [cytosol_7] | several | - | HLX49_RS00815 or HLX49_RS03160 or HLX49_RS07370 or HLX49_RS07620 or HLX49_RS08420 or HLX49_RS10385 or HLX49_RS10390 or HLX49_RS04505 | -
MNXR99621_c7_r | MNXM1 [cytosol_7] + MNXM39 [cytosol_7] → H+-e0 [extracellular space] + MNXM39 [extracellular space] | several | - | HLX49_RS09335 | -
MNXR95429_c7 | H+-e0 [extracellular space] + Acetate-e0 [extracellular space] → MNXM1 [cytosol_7] + MNXM26 [cytosol_7] | several | - | HLX49_RS00965 or HLX49_RS07090 or HLX49_RS07450 or HLX49_RS10885 or HLX49_RS12505 | -
MNXR99713_c7_r | 2 MNXM1 [cytosol_7] + MNXM737340 [cytosol_7] → 2 H+-e0 [extracellular space] + Fumarate-e0 [extracellular space] | several | - | HLX49_RS02515 or HLX49_RS11660 or HLX49_RS16515 | -
MNXR95661_c7 | 2 H+-e0 [extracellular space] + 2-Oxoglutarate-e0 [extracellular space] → 2 MNXM1 [cytosol_7] + MNXM20 [cytosol_7] | several | - | HLX49_RS00115 or HLX49_RS01520 or HLX49_RS04115 or HLX49_RS11040 or HLX49_RS14570 | -
MNXR144945_c7_r | MNXM1 [cytosol_7] + MNXM1108176 [cytosol_7] → H+-e0 [extracellular space] + Galactose-e0 [extracellular space] | several | - | HLX49_RS14710 | -
MNXR144941_c7 | Galactose-e0 [extracellular space] + H2O [cytosol_7] + MNXM3 [cytosol_7] → MNXM1 [cytosol_7] + MNXM9 [cytosol_7] + MNXM40333 [cytosol_7] + MNXM1108176 [cytosol_7] | several | - | - | -
MNXR100209_c7_r | MNXM1 [cytosol_7] + MNXM341 [cytosol_7] → H+-e0 [extracellular space] + GLCN-e0 [extracellular space] | several | - | HLX49_RS00115 or HLX49_RS00680 or HLX49_RS01520 or HLX49_RS01545 or HLX49_RS04480 or HLX49_RS05480 or HLX49_RS05915 or HLX49_RS06130 or HLX49_RS07165 | -
MNXR153275_c7 | H+-e0 [extracellular space] + MNXM736618 [cytosol_7] → MNXM736618 [extracellular space] + MNXM1 [cytosol_7] | several | - | HLX49_RS07290 | -
MNXR100315_c7_r | MNXM1 [cytosol_7] + MNXM289 [cytosol_7] → H+-e0 [extracellular space] + BET-e0 [extracellular space] | several | - | HLX49_RS00115 or HLX49_RS01520 or HLX49_RS04115 or HLX49_RS11040 or HLX49_RS14570 | -
MNXR96929_c7 | H+-e0 [extracellular space] + MNXM761 [extracellular space] → MNXM1 [cytosol_7] + MNXM761 [cytosol_7] | several | - | HLX49_RS02770 or HLX49_RS12105 or HLX49_RS12960 | -
MNXR100368_c7_r | MNXM1 [cytosol_7] + MNXM29 [cytosol_7] → H+-e0 [extracellular space] + Glycine-e0 [extracellular space] | several | - | HLX49_RS00485 | -
MNXR144945_c7 | H+-e0 [extracellular space] + Galactose-e0 [extracellular space] → MNXM1 [cytosol_7] + MNXM1108176 [cytosol_7] | several | - | HLX49_RS00965 or HLX49_RS12505 | -
MNXR101277_c7_r | MNXM1 [cytosol_7] + MNXM731835 [cytosol_7] → H+-e0 [extracellular space] + L-Lactate-e0 [extracellular space] | several | - | HLX49_RS07290 | -
MNXR100209_c7 | H+-e0 [extracellular space] + GLCN-e0 [extracellular space] → MNXM1 [cytosol_7] + MNXM341 [cytosol_7] | several | - | HLX49_RS13735 | -
MNXR101984_c7_r | MNXM1 [cytosol_7] + MNXM107 [cytosol_7] → H+-e0 [extracellular space] + Nitrite-e0 [extracellular space] | several | - | - | -
MNXR101984_c7 | H+-e0 [extracellular space] + Nitrite-e0 [extracellular space] → MNXM1 [cytosol_7] + MNXM107 [cytosol_7] | several | - | HLX49_RS13785 | -
MNXR101985_c7 | H+-e0 [extracellular space] + MNXM107 [cytosol_7] → Nitrite-e0 [extracellular space] + MNXM1 [cytosol_7] | several | - | HLX49_RS09335 | -
MNXR141845_c6 | Nitrite-e0 [extracellular space] + 2 MNXM1 [cytosol_6] + MNXM731962 [cytosol_6] → NO-e0 [extracellular space] + H2O-e0 [extracellular space] + MNXM731953 [cytosol_6] | several | - | HLX48_RS03985 or HLX48_RS05015 or HLX48_RS06730 or HLX48_RS08750 or HLX48_RS09450 or HLX48_RS13100 | -
MNXR142367_c6 | MNXM1 [cytosol_6] + 2 MNXM731953 [cytosol_6] + MNXM89812 [cytosol_6] → 3 H+-e0 [extracellular space] + 2 MNXM731962 [cytosol_6] + MNXM12236 [cytosol_6] | several | - | HLX48_RS10290 | -
MNXR137676_c6 | 5 MNXM1 [cytosol_6] + MNXM10 [cytosol_6] + MNXM12236 [cytosol_6] → 4 H+-e0 [extracellular space] + MNXM8 [cytosol_6] + MNXM89812 [cytosol_6] | several | - | HLX48_RS09855 | -
MNXR100238_c7 | H+-e0 [extracellular space] + D-Glucose-e0 [extracellular space] → MNXM1 [cytosol_7] + MNXM1137670 [cytosol_7] | several | - | HLX49_RS00075 or HLX49_RS00420 or HLX49_RS02175 or HLX49_RS03645 or HLX49_RS06085 or HLX49_RS06270 or HLX49_RS07290 or HLX49_RS10765 or HLX49_RS14965 or HLX49_RS03290 | -

Subsystem: Transport